Riboflavin metabolism in Lactobacillus delbrueckii subsp. delbrueckii
Subsystem of Lactobacillus delbrueckii subsp. delbrueckii strain KACC 13439 (Tjmoutinho/Lactobacillus), a genome-scale metabolic model of Lactobacillus delbrueckii subsp. delbrueckii. It holds 8 reactions and 7 genes.
The model file names no subsystems; reactions are grouped by the subsystem or pathway that their identifiers have in BiGG, VMH, KEGG or MetaCyc, so a group may be only a fragment of its pathway.

reaction | equation | compartment | EC | gene rule | PMID
rxn05040_c: D-ribulose 5-phosphate formate-lyase (L-3,4-dihydroxybutan-2-one 4-phosphate-forming) | D-Ribulose5-phosphate → Formate + H+ + 3-4-dihydroxy-2-butanone4-phosphate | cytosol | 4.1.99.12 | 83684_._4_._peg_._1859 and 83684_._4_._peg_._1859 | -
rxn03080_c: 5-amino-6-(D-ribitylamino)uracil butanedionetransferase | 4--1-D-Ribitylamino-5-aminouracil + 3-4-dihydroxy-2-butanone4-phosphate ⇌ 2 H2O + Phosphate + H+ + 6-7-Dimethyl-8--1-D-ribityllumazine | cytosol | 2.5.1.78 | 83684_._4_._peg_._1857 | -
rxn00048_c: 6,7-Dimethyl-8-(1-D-ribityl)lumazine:6,7-dimethyl-8-(1-D-ribityl)lumazine 2,3-butanediyltransferase | H+ + 2 6-7-Dimethyl-8--1-D-ribityllumazine → Riboflavin + 4--1-D-Ribitylamino-5-aminouracil | cytosol | 2.5.1.9 | 83684_._4_._peg_._1860 or 83684_._4_._peg_._1861 | -
rxn00392_c: ATP:riboflavin 5'-phosphotransferase | ATP + Riboflavin ⇌ ADP + FMN + H+ | cytosol | 2.7.1.26 | 83684_._4_._peg_._1173 and 83684_._4_._peg_._1173 | -
rxn00122_c: ATP:FMN adenylyltransferase | ATP + FMN → PPi + FAD | cytosol | 2.7.7.2 | 83684_._4_._peg_._1173 and 83684_._4_._peg_._1173 | -
rxn00300_c: GTP 7,8-8,9-dihydrolase (diphosphate-forming) | 3 H2O + GTP → PPi + Formate + 3 H+ + 2,5-Diamino-6-(5'-phosphoribosylamino)-4-pyrimidineone | cytosol | 3.5.4.25 | 83684_._4_._peg_._1859 | -
rxn02475_c: 2,5-Diamino-6-hydroxy-4-(5-phosphoribosylamino)-pyrimidine 2-aminohydrolase | H2O + H+ + 2,5-Diamino-6-(5'-phosphoribosylamino)-4-pyrimidineone → NH3 + 5-Amino-6--5-phosphoribosylaminouracil | cytosol | 3.5.4.26 | (83684_._4_._peg_._1862 or 83684_._4_._peg_._1863) and (83684_._4_._peg_._1862 or 83684_._4_._peg_._1863) | -
rxn02474_c: 5-amino-6-(5-phosphoribitylamino)uracil:NADP+ 1'-oxidoreductase | NADP + 5-Amino-6--5-phosphoribitylaminouracil ⇌ NADPH + H+ + 5-Amino-6--5-phosphoribosylaminouracil | cytosol | 1.1.1.193 | (83684_._4_._peg_._1862 or 83684_._4_._peg_._1863) or (83684_._4_._peg_._1862 or 83684_._4_._peg_._1863) | -

Genes: 83684_._4_._peg_._1859, 83684_._4_._peg_._1173, 83684_._4_._peg_._1857, 83684_._4_._peg_._1860, 83684_._4_._peg_._1861, 83684_._4_._peg_._1862, 83684_._4_._peg_._1863